E. coli wt5h (JBEI/jqmm), a genome-scale metabolic model of Escherichia coli str. K-12 substr. MG1655: subsystems with one or two reactions

1. Acetaldehyde dehydrogenase
   Acetyl CoA -> Ethanol  (cytosol)
   Genes: adhE
Subsystem: Pyruvate Metabolism

1. L-alanine transaminase, EC 2.6.1.2
   2 Oxoglutarate + L Alanine <-> L Glutamate + Pyruvate  (cytosol)
2. Aspartate transaminase, EC 2.6.1.1
   2 Oxoglutarate + L Aspartate <-> L Glutamate + Oxaloacetate  (cytosol)
   Genes: aspC
Subsystem: Alanine and Aspartate Metabolism

1. CBMK
   CO2 -> Carbamoyl phosphate  (cytosol)
   Genes: ybcF or yqeA or yahI
Subsystem: Putative

1. Glutamine synthetase, EC 6.3.1.2
   L Glutamate -> L Glutamine  (cytosol)
   Genes: glnA or puuA
2. Glutamate dehydrogenase (NADP), EC 1.4.1.13, 1.4.1.3, 1.4.1.4
   L Glutamate <-> 2 Oxoglutarate  (cytosol)
   Genes: gdhA
Subsystem: Glutamate metabolism

1. Glycine Cleavage System, EC 1.4.4.2, 1.8.1.4, 2.1.2.10
   Glycine -> CO2 + 5 10 Methylenetetrahydrofolate  (cytosol)
   Genes: gcvH and gcvP and gcvT and lpd
Subsystem: Folate Metabolism

1. HCO3 equilibration reaction, EC 4.2.1.1
   CO2 <-> Bicarbonate  (cytosol)
   Genes: cynT or can
Subsystem: Unassigned

1. Pyruvate oxidase
   Pyruvate -> Acetate + CO2  (cytosol)
   Genes: poxB
Subsystem: Oxidative Phosphorylation

1. Phosphoribosylpyrophosphate synthetase, EC 2.7.6.1
   alpha D Ribose 5 phosphate <-> 5 Phospho alpha D ribose 1 diphosphate  (cytosol)
   Genes: prs
Subsystem: Histidine Metabolism